Exchange and demand reactions in Corynebacterium ureicelerivorans IMMIB RIV 2301
Subsystem of EMBL GEMs Corynebacterium ureicelerivorans IMMIB RIV 2301, a genome-scale metabolic model of Corynebacterium ureicelerivorans IMMIB RIV 2301. It holds 101 reactions.

Boundary reactions, extracellular space, both ways: H2O; H+; 2-Phosphoglycolate; L-Leucine; 3-Oxoadipate; L-Alanine; Chloride; L-alanine-D-glutamate-meso-2,6-diaminoheptanedioate-D-alanine; 4-Aminobutanoate; Acetoacetate; Acetaldehyde; Choline; Phosphate; Acetyl-cystine-bimane; Inosine; Ammonium; 2-Oxoglutarate; L-Malate; D-Alanine; L-Glutamine; Glycine; L-Serine; L-Threonine; L-Arginine; N-Acetyl-D-glucosamine(anhydrous)N-Acetylmuramic acid; Fe3+; L-Lysine; L-Aspartate; L-Phenylalanine; Potassium; L-Proline; Beta-Alanine; Bimane; R R 2 3 Butanediol; Benzoate; Calcium; Citrate; Magnesium; Mn2+; Co2+; Zinc; Succinate; CO2; Cu2+; O2; L-Glutamate; Decanoate (n-C10:0); D-Lactate; D-Serine; Octadecanoate (n-C18:0); Octadecenoate (n-C18:1); Ethanolamine; Formaldehyde; Fe2+; Enterochelin; Fe-enterobactin; Folate; D-Fructose; Fumarate; Reduced glutathione; D-Glucuronate; Glycerol 3-phosphate; Glycine betaine; Glycolate; Guanine; Hydrogen sulfide; 3-hydroxycinnamic acid; Protoheme; L-Histidine; 4-Hydroxyphenylacetate; 3-(3-hydroxy-phenyl)propionate; Hypoxanthine; Hexanoate (n-C6:0); Taurine; L-Isoleucine; KDO(2)-lipid (A); L-Lactate; L-Methionine; Nitrite; UMP; Nitric oxide; Undecaprenyl diphosphate galactose-rhamnose-mannose-abequose-acetyl; Octanoate (n-C8:0); Phthiocerol dimycocerosate A (Mtb); (R)-Pantothenate; Phosphonate; Putrescine; Sulfate; L-Tryptophan; L-Tyrosine; L-Valine; Spermidine; Urea; Salmochelin-S4-Fe-III; Salmochelin-S4; Shikimate; Sulfur; Uracil.
Boundary reactions, cytosol, leaves the system: 4-Hydroxy-benzyl alcohol; 4-hydroxy-5-methyl-3(2H)-furanone; Siroheme.